Phospholipid Biosynthesis CL(16:0/16:1(9Z)/16:0/18:1(9Z)) old (SMP0650179)

Organism: Pseudomonas aeruginosa
Category: Metabolite Pathway / Metabolic
Propagated by homology from SMP0001321

Summary
Phospholipids are membrane components in E. coli. The major phospholipids of E. coli are phosphatidylethanolamine, phosphatidylglycerol, and cardiolipin. All phospholipids contain sn-glycerol-3-phosphate esterified with fatty acids at the sn-1 and sn-2 positions. The reaction starts from a glycerone phosphate (dihydroxyacetone phosphate) produced in glycolysis. The glycerone phosphate is transformed into an sn-glycerol 3-phosphate (glycerol 3 phosphate) by NADPH-driven glycerol-3-phosphate dehydrogenase. sn-Glycerol 3-phosphate is transformed to a 1-acyl-sn-glycerol 3-phosphate (lysophosphatidic acid). This can be achieved by an sn-glycerol-3-phosphate acyltransferase that interacts either with a long-chain acyl-CoA or with an acyl-[acp]. The 1-acyl-sn-glycerol 3-phosphate is transformed into a 1,2-diacyl-sn-glycerol 3-phosphate (phosphatidic acid) through a 1-acylglycerol-3-phosphate O-acyltransferase. This compound is then converted into a CPD-diacylglycerol through a CTP phosphatidate cytididyltransferase. CPD-diacylglycerol can be transformed either into an L-1-phosphatidylserine or an L-1-phosphatidylglycerol-phosphate through a phosphatidylserine synthase or a phosphatidylglycerophosphate synthase, respectively. The L-1-phosphatidylserine transforms into L-1-phosphatidylethanolamine through a phosphatidylserine decarboxylase. On the other hand, L-1-phosphatidylglycerol-phosphate gets transformed into an L-1-phosphatidyl-glycerol through a phosphatidylglycerophosphatase. These 2 products combine to produce a cardiolipin and an ethanolamine. The L-1 phosphatidyl-glycerol can also interact with cardiolipin synthase resulting in a glycerol and a cardiolipin.